Path2Models BMID000000142451: Styrene degradation
Organism: Streptomyces albus J1074
5 reactions and 6 genes.
The model assigns no subsystems; reactions are grouped by the KEGG pathway of their KEGG reaction, so a group may be only a fragment of its pathway. Arrows are two-way because the pipeline did not curate directions.

1. Homogentisate:oxygen 1,2-oxidoreductase (decyclizing), EC 1.13.11.5
   H(+) + 4-maleylacetoacetate <=> homogentisate + dioxygen  (intracellular)
   Genes: XNR_5112
   KEGG R02519

2. 4-fumarylacetoacetate fumarylhydrolase, EC 3.7.1.2
   H2O + 4-fumarylacetoacetate(2-) <=> H(+) + acetoacetate + fumarate(2-)  (intracellular)
   Genes: XNR_3645
   KEGG R01364

3. 2-phenylacetamide amidohydrolase, EC 3.5.1.4
   H(+) + H2O + 2-phenylacetamide <=> H(+) + NH4(+) + phenylacetate  (intracellular)
   Genes: XNR_0864 or XNR_2023
   KEGG R02540

4. R05551, EC 3.5.1.4, 3.5.1.49
   H2O + acrylamide <=> acrylate + NH4(+)  (intracellular)
   Genes: XNR_0864 or XNR_2023
   KEGG R05551

5. R05509, EC 2.8.3.12
   acetate + acryloyl-CoA(4-) <=> acrylate + acetyl-CoA(4-)  (intracellular)
   Genes: XNR_0219 or XNR_0220
   KEGG R05509

Genes: XNR_5112, XNR_3645, XNR_0864, XNR_2023, XNR_0219, XNR_0220